A KEGG organism pathway
Organism: Calothrix sp. 336/3 (Prokaryotes > Bacteria > Cyanobacteriota > Calothrix)
Projected from a reference pathway through KEGG orthologs, so not all of it need apply to this organism.

## Reaction sequence 1 (genes listed for only part of it)
1. Pyruvate => (R)-2-Methylmalate. Reaction R07399. No gene is listed for this step.
2. (R)-2-Methylmalate <=> 2-Methylmaleate. (R)-2-Methylmalate <=> 2-Methylmaleate + H2O (R03896, EC 4.2.1.35). Catalysed by 3-isopropylmalate/(R)-2-methylmalate dehydratase large subunit: IJ00_05210; 3-isopropylmalate/(R)-2-methylmalate dehydratase small subunit: IJ00_05205.
3. 2-Methylmaleate <=> D-erythro-3-Methylmalate. 2-Methylmaleate + H2O <=> D-erythro-3-Methylmalate (R03898, EC 4.2.1.35). Catalysed by 3-isopropylmalate/(R)-2-methylmalate dehydratase large subunit: IJ00_05210; 3-isopropylmalate/(R)-2-methylmalate dehydratase small subunit: IJ00_05205.
4. D-erythro-3-Methylmalate <=> 2-Oxobutanoate. 2-Oxobutanoate + CO2 + NADH + H+ <=> D-erythro-3-Methylmalate + NAD+ (R00994, EC 1.1.1.85). Catalysed by 3-isopropylmalate dehydrogenase: IJ00_19060.

## Further reactions
Pyruvate => (S)-2-Acetolactate. (S)-2-Acetolactate + CO2 <=> 2 Pyruvate (R00226, EC 2.2.1.6). Catalysed by acetolactate synthase I/II/III large subunit: IJ00_17920, IJ00_22570, IJ00_23910; acetolactate synthase I/III small subunit: IJ00_16400.
Itaconate <=> Itaconyl-CoA. ATP + Itaconate + CoA <=> ADP + Orthophosphate + Itaconyl-CoA (R02404, EC 6.2.1.5). Catalysed by succinyl-CoA synthetase alpha subunit: IJ00_01405; succinyl-CoA synthetase beta subunit: IJ00_01410.

The pathway described above: C5-Branched dibasic acid metabolism - Calothrix sp. 336/3
KEGG pathway calh00660
Class: Metabolism > Carbohydrate metabolism
